Path2Models BMID000000141568: Glycosphingolipid biosynthesis - ganglio series
Organism: Gluconacetobacter diazotrophicus (strain ATCC 49037 / DSM 5601 / PAl5)
2 reactions and 1 gene.
The model assigns no subsystems; reactions are grouped by the KEGG pathway of their KEGG reaction, so a group may be only a fragment of its pathway. Arrows are two-way because the pipeline did not curate directions.

1. (N-Acetylneuraminyl)-galactosylglucosylceramide N-acetylgalactosaminyltransferase, EC 2.4.1.165, 2.4.1.92
   H(+) + UDP + beta-D-GalNAc-(1->4)-[alpha-Neu5Ac-(2->3)]-beta-D-Gal-(1->4)-beta-D-Glc-(1<->1')-Cer <=> UDP-N-acetyl-alpha-D-galactosamine + alpha-N-acetylneuraminyl-(2->3)-alpha-D-galactosyl-(1->4)-beta-D-glucosyl-(1<->1)-ceramide  (intracellular)
   Genes: GDI_0606
   KEGG R04584, R04615

2. N-Acetyl-D-galactosaminyl-(N-acetylneuraminyl)-D-galactosyl-D- glucosylceramide N-acetylhexosaminohydrolase, EC 3.2.1.52
   H2O + beta-D-GalNAc-(1->4)-[alpha-Neu5Ac-(2->3)]-beta-D-Gal-(1->4)-beta-D-Glc-(1<->1')-Cer <=> N-acetyl-D-galactosamine + alpha-N-acetylneuraminyl-(2->3)-alpha-D-galactosyl-(1->4)-beta-D-glucosyl-(1<->1)-ceramide  (intracellular)
   Genes: GDI_0606
   KEGG R04586, R06004